Aminosugar metabolism in Enterococcus faecium UAA724
Subsystem of AGORA2 Enterococcus faecium UAA724, a genome-scale metabolic model of Enterococcus faecium UAA724, version 2.01. It holds 12 reactions and 12 genes.

1. N-Acetylglucosamine Kinase (ACGAMK), EC 2.7.1.59
   N-acetyl-D-glucosamine + ATP => N-acetyl-D-glucosamine 6-phosphate(2-) + ADP + H+  (cytosol)

2. N-Acetylglucosamine-6-Phosphate Deacetylase (AGDC), EC 3.5.1.25
   N-acetyl-D-glucosamine 6-phosphate(2-) + H2O => Acetate + D-Glucosamine 6-phosphate  (cytosol)
   Genes: SKI_RS10545

3. Glucosamine-6-Phosphate Deaminase (G6PDA), EC 3.5.99.6
   D-Glucosamine 6-phosphate + H2O => D-Fructose 6-phosphate + Ammonium  (cytosol)
   Genes: SKI_RS14305

4. Glutamine-Fructose-6-Phosphate Transaminase (GF6PTA), EC 2.6.1.16
   D-Fructose 6-phosphate + L-glutamine => D-Glucosamine 6-phosphate + L-glutamate  (cytosol)
   Genes: 1157462.3.1576.peg

5. N-acetylmannosamine 6-phosphate epimerase (AMANAPEr), EC 5.1.3.9
   N-acetyl-D-mannosamine 6-phosphate(2-) <=> N-acetyl-D-glucosamine 6-phosphate(2-)  (cytosol)
   Genes: SKI_RS05190 or SKI_RS09190

6. N-acetylneuraminate synthase (ACNAMS), EC 2.5.1.56, 4.1.3.19
   N-acetyl-D-mannosamine + H2O + Phosphoenolpyruvate => N-acetylneuraminate + phosphate  (cytosol)
   Genes: SKI_RS15900

7. N-Acetyl-D-Mannosamine Kinase (AMANK), EC 2.7.1.60
   N-acetyl-D-mannosamine + ATP => N-acetyl-D-mannosamine 6-phosphate(2-) + ADP + H+  (cytosol)
   Genes: SKI_RS06735

8. UDP-N-Acetylglucosamine Diphosphorylase (UAGDP), EC 2.7.7.23
   N-Acetyl-D-glucosamine 1-phosphate + H+ + UTP => Diphosphate + UDP-N-acetyl-alpha-D-glucosamine(2-)  (cytosol)
   Genes: 1157462.3.420_5_4.peg

9. UDP-N-acetylglucosamine 2-epimerase (UAG2E), EC 5.1.3.14
   UDP-N-acetyl-alpha-D-glucosamine(2-) <=> UDP-N-acetyl-D-mannosamine  (cytosol)

10. beta-1,4-N-acetylmannosaminyltransferase (UACMAMAT), EC 2.4.1.187
   UDP-N-acetyl-D-mannosamine + Undecaprenyl diphospho N-acetyl-glucosamine <=> N-Acetyl-beta-D-mannosaminyl-1,4-N-acetyl-D- glucosaminyldiphosphoundecaprenol + H+ + UDP  (cytosol)

11. UDP-N-Acetylglucosamine 4-Epimerase (UAG4E), EC 5.1.3.7
   UDP-N-acetyl-alpha-D-glucosamine(2-) <=> UDP-N-acetyl-D-galactosamine(2-)  (cytosol)
   Genes: SKI_RS15935 or SKI_RS08055

12. UDP-N-acetylglucosamine 1-carboxyvinyltransferase (EC 2.5.1.7) (UAGCVT_r)
   Phosphoenolpyruvate + UDP-N-acetyl-alpha-D-glucosamine(2-) <=> phosphate + UDP-N-acetyl-3-O-(1-carboxyvinyl)-D-glucosamine  (cytosol)
   Genes: SKI_RS06715 or SKI_RS15265

Genes: SKI_RS15900, SKI_RS10545, SKI_RS05190, SKI_RS09190, SKI_RS06735, SKI_RS14305, 1157462.3.1576.peg, SKI_RS15935, SKI_RS08055, SKI_RS06715, SKI_RS15265, 1157462.3.420_5_4.peg